AGORA 1.03 Atopobium minutum 10063974: Reactions with no subsystem
Organism: Atopobium minutum 10063974
2 reactions and 8 genes.

1. ATP synthase (four protons for one ATP) (ATPS4)
   ADP [cytosol] + 4 H+ [extracellular space] + phosphate [cytosol] => ATP [cytosol] + H2O [cytosol] + 3 H+ [cytosol]
   Genes: 997872.3.peg.20 and 997872.3.peg.21 and 997872.3.peg.22 and 997872.3.peg.23 and 997872.3.peg.24 and 997872.3.peg.25 and 997872.3.peg.26 and 997872.3.peg.27

2. biomass199
   0.0079397 10-Formyltetrahydrofolate + 0.0079397 2-Demethylmenaquinone 8 + 0.0079397 5-Methyltetrahydrofolate + 0.0079397 acyl carrier protein + 0.0018061 Peptidoglycan polymer (n subunits) + 0.0079397 Adenosylcobalamin + 0.0018061 Anteisoheptadecanoyllipoteichoic acid (n=24), linked, unsubstituted + 0.0018061 Anteisoheptadecanoyllipoteichoic acid (n=24), linked, N-acetyl-D-glucosamine + 0.0018061 Anteisoheptadecanoyllipoteichoic acid (n=24), linked, D-alanine substituted + 0.0018061 Anteisoheptadecanoyllipoteichoic acid (n=24), linked, glucose substituted + 0.26756 L-alanine + 0.0079397 S-Adenosyl-L-methionine + 0.1934 L-argininium(1+) + 0.14833 L-asparagine + 0.14833 L-aspartate(1-) + 41.2914 ATP + 0.0079397 calcium(2+) + 0.0079397 Chloride + 0.0085871 cardiolipin (tetraoctadecanoyl, n-C18:0) + 0.0085871 cardiolipin (14-methyl-hexadecanoyl, anteiso-C17) + 0.0085871 cardiolipin (15-methyl-hexadecanoyl, iso-C17) + 0.0079397 CoA + 0.0079397 Co2+ + 0.026124 CTP + 0.0079397 Cu2+ + 0.056954 L-cysteine + 0.013721 dATP + 0.013153 dCTP + 0.013153 dGTP + DNA replication + 0.013721 dTTP + 0.0079397 FAD + 0.0079397 Fe2+ + 0.0079397 Fe3+ + 0.26101 L-glutamine + 0.26101 L-glutamate(1-) + 0.40933 Glycine + 0.0018061 glycerol teichoic acid (n=45), linked, unsubstituted + 0.0018061 glycerol teichoic acid (n=45), linked, D-ala substituted + 0.0018061 glycerol teichoic acid (n=45), linked, glucose substituted + 0.0079397 Reduced glutathione + 0.042403 GTP + 41.257 H+ + 0.081948 L-histidine + 0.0018061 Isoheptadecanoyllipoteichoic acid (n=24), linked, unsubstituted + 0.0018061 Isoheptadecanoyllipoteichoic acid (n=24), linked, N-acetyl-D-glucosamine + 0.0018061 Isoheptadecanoyllipoteichoic acid (n=24), linked, D-alanine substituted + 0.0018061 Isoheptadecanoyllipoteichoic acid (n=24), linked, glucose substituted + 0.27043 L-isoleucine + 0.0079397 potassium + 0.34746 L-leucine + 0.3237 L-lysinium(1+) + 0.1135 L-methionine + 0.0079397 magnesium + 0.0079397 Mn2+ + 0.0079397 Menaquinone 8 + 0.0079397 NAD+ + 0.0079397 NADP+ + 0.0085871 phosphatidylethanolamine (dioctadecanoyl, n-C18:0) + 0.0085871 Phosphatidylethanolamine (14-methyl-hexadecanoyl, anteiso-C17) + 0.0085871 Phosphatidylethanolamine (15-methyl-hexadecanoyl, iso-C17) + 0.0085871 Phosphatidylglycerol (dioctadecanoyl, n-C18:0) + 0.0085871 Phosphatidylglycerol (14-methyl-hexadecanoyl, anteiso-C17) + 0.0085871 Phosphatidylglycerol (15-methyl-hexadecanoyl, iso-C17) + 0.17619 L-phenylalanine + 0.0079397 Protoheme + 0.16103 L-proline + Protein biosynthesis + 0.0079397 Putrescine + 0.0079397 Pyridoxal 5-phosphate + 0.0079397 Ubiquinone-8 + 0.0079397 Riboflavin + RNA transcription + 0.21675 L-serine + 0.0079397 Siroheme + 0.0079397 sulfate + 0.0079397 Spermidine + 0.0018061 Stearoyllipoteichoic acid (n=24), linked, unsubstituted + 0.0018061 Stearoyllipoteichoic acid (n=24), linked, N-acetyl-D-glucosamine + 0.0018061 Stearoyllipoteichoic acid (n=24), linked, D-alanine substituted + 0.0018061 Stearoyllipoteichoic acid (n=24), linked, glucose substituted + 0.0018061 minor teichoic acid (acetylgalactosamine glucose phosphate, n=30) + 0.0079397 5,6,7,8-Tetrahydrofolate + 0.0079397 Thiamine diphosphate + 0.18684 L-threonine + 0.054496 L-tryptophan + 0.11104 L-tyrosine + 0.0018061 Undecaprenyl diphosphate + 0.028225 UTP + 0.30772 L-valine + 0.0079397 Zinc => 0.0072242 Peptidoglycan polymer (n-1 subunits) + 41.257 ADP + 0.0079397 apoprotein + Produced biomass + 0.0079397 Cobinamide + 0.0079397 5,6-Dimethylbenzimidazole + 45.354 H2O + 41.2491 phosphate + 0.18489 Diphosphate  (cytosol)

Genes: 997872.3.peg.20, 997872.3.peg.21, 997872.3.peg.22, 997872.3.peg.23, 997872.3.peg.24, 997872.3.peg.25, 997872.3.peg.26, 997872.3.peg.27